Reactions with no subsystem in Klebsiella oxytoca 10 5243
Subsystem of AGORA2 Klebsiella oxytoca 10 5243, a genome-scale metabolic model of Klebsiella oxytoca 10 5243, version 2.01. It holds 1 reaction.

- 0.0079397 10-Formyltetrahydrofolate + 0.0079397 2-Demethylmenaquinone 8 + 0.0079397 5-Methyltetrahydrofolate + 0.0079397 acyl carrier protein + 0.0018061 Peptidoglycan polymer (n subunits) + 0.0079397 Adenosylcobalamin + 0.26756 L-alanine + 0.0079397 S-Adenosyl-L-methionine + 0.1934 L-arginine + 0.14833 L-asparagine + 0.14833 L-aspartate + 41.2914 ATP + 0.0079397 calcium(2+) + 0.0079397 Chloride + 0.0085871 cardiolipin (tetraoctadecanoyl, n-C18:0) + 0.0085871 cardiolipin (14-methyl-hexadecanoyl, anteiso-C17) + 0.0085871 cardiolipin (15-methyl-hexadecanoyl, iso-C17) + 0.0079397 Coenzyme A + 0.0079397 Co2+ + 0.025039 core oligosaccharide lipid A + 0.026124 CTP + 0.0079397 Cu2+ + 0.056954 L-cysteine + 0.012065 dATP + 0.014807 dCTP + 0.014807 dGTP + DNA replication + 0.02504 dTDP-L-rhamnose + 0.012065 dTTP + 0.0079397 Flavin adenine dinucleotide oxidized + 0.0079397 Fe2+ + 0.0079397 Fe3+ + 0.261 L-glutamine + 0.261 L-glutamate + 0.40933 Glycine + 0.0079397 Reduced glutathione + 0.042403 GTP + 41.257 proton + 0.081948 L-histidine + 0.27043 L-isoleucine + 0.0079397 potassium + 0.02504 KDO(2)-lipid IV(A) with laurate + 0.34746 L-leucine + 0.3237 L-lysine + 0.1135 L-methionine + 0.0079397 magnesium + 0.0079397 Mn2+ + 0.0079397 Menaquinone 8 + 0.0079397 Nicotinamide adenine dinucleotide + 0.0079397 Nicotinamide adenine dinucleotide phosphate + 0.0085871 phosphatidylethanolamine (dioctadecanoyl, n-C18:0) + 0.0085871 Phosphatidylethanolamine (14-methyl-hexadecanoyl, anteiso-C17) + 0.0085871 Phosphatidylethanolamine (15-methyl-hexadecanoyl, iso-C17) + 0.0085871 Phosphatidylglycerol (dioctadecanoyl, n-C18:0) + 0.0085871 Phosphatidylglycerol (14-methyl-hexadecanoyl, anteiso-C17) + 0.0085871 Phosphatidylglycerol (15-methyl-hexadecanoyl, iso-C17) + 0.17619 L-phenylalanine + 0.0079397 Protoheme + 0.16103 L-proline + Protein biosynthesis + 0.0079397 Putrescine + 0.0079397 Pyridoxal 5-phosphate + 0.0079397 Ubiquinone-8 + 0.0079397 Riboflavin + RNA transcription + 0.21675 L-serine + 0.0079397 Siroheme + 0.0079397 sulfate + 0.0079397 Spermidine + 0.0079397 5,6,7,8-Tetrahydrofolate + 0.0079397 Thiamine diphosphate + 0.18684 L-threonine + 0.054496 L-tryptophan + 0.11104 L-tyrosine + 0.0018061 Undecaprenyl diphosphate + 0.028225 UTP + 0.30772 L-valine + 0.0079397 Zinc -> 0.0072242 Peptidoglycan polymer (n-1 subunits) + 41.257 ADP + 0.0079397 apoprotein + Produced biomass + 0.0079397 Cobinamide + 0.0079397 5,6-Dimethylbenzimidazole + 45.354 Water + 41.2491 hydrogenphosphate + 0.18489 Diphosphate in the cytoplasm. bio1, no gene assigned.